Biotin metabolism in Campylobacter jejuni subsp. jejuni NCTC 11168 = ATCC 700819
Subsystem of 192222.6 (emmamglass/ProbioticsAndWomensHealth), a genome-scale metabolic model of Campylobacter jejuni subsp. jejuni NCTC 11168 = ATCC 700819. It holds 7 reactions and 7 genes.
The model file names no subsystems; reactions are grouped by the subsystem or pathway that their identifiers have in BiGG, VMH, KEGG or MetaCyc, so a group may be only a fragment of its pathway.
Gene identifiers with a prefix, such as kpul:GXN76_01950, appear to be sequence matches in KEGG and can belong to other species.

1. S-Adenosyl-L-Methionine:Malonyl-Coa O-Methyltransferase, EC 2.1.1.197
   Malonyl-CoA + S-Adenosyl-L-methionine <=> Malonyl-CoA methyl ester + S-Adenosyl-homocysteine  (cytosol)
   Genes: kpul:GXN76_01950 or cje:Cj0304c

2. 6-Carboxyhexanoyl-Coa:L-Alanine C-Carboxyhexanoyltransferase (Decarboxylating), EC 2.3.1.47
   Pimeloyl-CoA + L-Alanine + H+ <=> 8-Amino-7-oxononanoate + CoA + CO2  (cytosol)
   Genes: cje:Cj0306c

3. 7,8-diaminonanoate transaminase, EC 2.6.1.62
   S-Adenosyl-L-methionine + 8-Amino-7-oxononanoate <=> 7-8-Diaminononanoate + S-Adenosyl-4-methylthio-2-oxobutanoate  (cytosol)
   Genes: cje:Cj0307

4. 7,8-Diaminononanoate:carbon-dioxide cyclo-ligase, EC 6.3.3.3
   ATP + CO2 + 7-8-Diaminononanoate => Dethiobiotin + ADP + Phosphate + 3 H+  (cytosol)
   Genes: cje:Cj0308c

5. Biotin:CoA ligase (AMP-forming), EC 6.2.1.11, 6.3.4.10, 6.3.4.11
   BIOT + ATP => Biotinyl-5-AMP + PPi  (cytosol)
   Genes: cje:Cj0099

6. Biotinyl-5'-AMP:apo-[carboxylase] ligase (AMP-forming), EC 6.3.4.10, 6.3.4.11, 6.3.4.15
   Apo-[carboxylase] + Biotinyl-5-AMP <=> AMP + 2 H+ + Holo-[carboxylase]  (cytosol)
   Genes: cje:Cj0099

7. Pimelyl-[Acyl-Carrier Protein] Methyl Ester Hydrolase, EC 3.1.1.85
   O-[S-(6-methoxycarbonylhexanoyl)pantetheine-4'-phosphoryl]-L-serine(1-) residue + H2O <=> 7-Hydroxy-7-oxoheptanoyl-[acyl-carrier protein] + Methanol  (cytosol)
   Genes: cje:Cj0305c

Genes: kpul:GXN76_01950, cje:Cj0304c, cje:Cj0306c, cje:Cj0307, cje:Cj0099, cje:Cj0308c, cje:Cj0305c